KB18 (AGStecher/OMM12-Resource): adenosine nucleotides degradation II
Organism: Acutalibacter muris
13 reactions and 2 genes.

1. Adenosine aminohydrolase, EC 3.5.4.4
   H+ + H2O + Adenosine → NH3 + Inosine  (cytosol)
   KEGG R01560; MetaNetX MNXR95432

2. inosine:phosphate alpha-D-ribosyltransferase, EC 2.4.2.1
   Phosphate + Inosine ⇌ Ribose 1-phosphate + HYXN  (cytosol)
   Genes: QQR30628_1
   KEGG R01863; MetaNetX MNXR103347

3. Deoxyinosine:orthophosphate ribosyltransferase, EC 2.4.2.2, 2.4.2.4
   Phosphate + Deoxyinosine ⇌ deoxyribose-1-phosphate + HYXN  (cytosol)
   Genes: QQR28816_1 or QQR30628_1
   KEGG R02748; MetaNetX MNXR103348

4. Deoxyguanosine:orthophosphate ribosyltransferase, EC 2.4.2.2, 2.4.2.4
   Phosphate + Deoxyguanosine ⇌ deoxyribose-1-phosphate + Guanine  (cytosol)
   Genes: QQR28816_1 or QQR30628_1
   KEGG R01969; MetaNetX MNXR103346

5. guanosine:phosphate alpha-D-ribosyltransferase, EC 2.4.2.1
   Phosphate + Guanosine ⇌ Ribose 1-phosphate + Guanine  (cytosol)
   Genes: QQR30628_1
   KEGG R02147; MetaNetX MNXR103345

6. Adenosine:phosphate alpha-D-ribosyltransferase, EC 2.4.2.1
   Phosphate + Adenosine ⇌ Ribose 1-phosphate + Adenine  (cytosol)
   Genes: QQR30628_1
   KEGG R01561; MetaNetX MNXR103343

7. Deoxyadenosine:orthophosphate ribosyltransferase, EC 2.4.2.1
   Phosphate + Deoxyadenosine ⇌ Adenine + deoxyribose-1-phosphate  (cytosol)
   Genes: QQR30628_1
   KEGG R02557; MetaNetX MNXR103344

8. deoxyuridine:orthophosphate 2-deoxy-D-ribosyltransferase, EC 2.4.2.2, 2.4.2.4
   Phosphate + Deoxyuridine ⇌ Uracil + deoxyribose-1-phosphate  (cytosol)
   Genes: QQR28816_1 or QQR30628_1
   KEGG R02484; MetaNetX MNXR97818

9. purine-nucleoside:phosphate ribosyltransferase, EC 2.4.2.1
   Phosphate + Nebularine ⇌ Ribose 1-phosphate + Purine  (cytosol)
   Genes: QQR30628_1
   KEGG R08368; MetaNetX MNXR103350

10. N-Ribosylnicotinamide:orthophosphate ribosyltransferase, EC 2.4.2.1
   Phosphate + N-Ribosylnicotinamide → H+ + Ribose 1-phosphate + Nicotinamide  (cytosol)
   Genes: QQR30628_1
   KEGG R02294; MetaNetX MNXR103048

11. Nicotinate D-ribonucleoside:orthophosphate ribosyltransferase, EC 2.4.2.1
   Phosphate + Nicotinate D-ribonucleoside → H+ + Ribose 1-phosphate + Niacin  (cytosol)
   Genes: QQR30628_1
   KEGG R02295; MetaNetX MNXR102011

12. Xanthosine:orthophosphate ribosyltransferase, EC 2.4.2.1
   Phosphate + Xanthosine → Ribose 1-phosphate + XAN  (cytosol)
   Genes: QQR30628_1
   KEGG R02297; MetaNetX MNXR103349

13. Deoxyadenosine aminohydrolase, EC 3.5.4.4
   H+ + H2O + Deoxyadenosine → NH3 + Deoxyinosine  (cytosol)
   KEGG R02556; MetaNetX MNXR97076